Selenocompound metabolism in Gardnerella vaginalis
Subsystem of 2702.501 (emmamglass/bacterialvaginosis_interactions), a genome-scale metabolic model of Gardnerella vaginalis. It holds 4 reactions and 10 genes.
The model file names no subsystems; reactions are grouped by the subsystem or pathway that their identifiers have in BiGG, VMH, KEGG or MetaCyc, so a group may be only a fragment of its pathway.
Identifiers like pmob:HG718_01310 are KEGG genes, often of other species, which seem to stand in for this genome's matching genes.

1. ATP:selenate adenylyltransferase (rxn23129_c), EC 2.7.7.4
   Selenate + ATP <=> PPi + Adenylylselenate  (cytosol)
   Genes: pmob:HG718_01310 or abq:ABAZ39_06030 or rpd:RPD_1153 or gak:X907_0578

2. 5-methyltetrahydropteroyltri-L-glutamate:L-selenohomocysteine Se-methyltransferase (rxn16206_c), EC 2.1.1.13, 2.1.1.14
   Selenohomocysteine + 5-Methyltetrahydropteroyltri-L-glutamate <=> Selenomethionine + Tetrahydropteroyltri-L-glutamate  (cytosol)
   Genes: gva:HMPREF0424_0934 or daa:AKL17_2636

3. Hydrogen selenide:NADP+ oxidoreductase (rxn32752_c), EC 1.8.1.-, 1.8.1.9
   Selenite + 3 NADPH + 4 H+ <=> Selenide + 3 H2O + 3 NADP  (cytosol)
   Genes: pto:PTO0734 or gva:HMPREF0424_0054 or fll:EI427_00450 or mter:4434518_02166

4. methaneselenol:NADP+ oxidoreductase (rxn16213_c), EC 1.8.1.9
   Methylselenic acid + 2 NADPH + 3 H+ <=> Methaneselenol + 2 H2O + 2 NADP  (cytosol)
   Genes: pto:PTO0734 or gva:HMPREF0424_0054 or fll:EI427_00450 or mter:4434518_02166

Genes: pmob:HG718_01310, abq:ABAZ39_06030, rpd:RPD_1153, gak:X907_0578, gva:HMPREF0424_0934, daa:AKL17_2636, pto:PTO0734, gva:HMPREF0424_0054, fll:EI427_00450, mter:4434518_02166